Lysine metabolism in Anaerococcus hydrogenalis DSM 7454
Subsystem of AGORA2 Anaerococcus hydrogenalis DSM 7454, a genome-scale metabolic model of Anaerococcus hydrogenalis DSM 7454, version 2.01. It holds 6 reactions and 7 genes.

1. N-acetyl-L,L-diaminopimelate deacetylase (DAPDA), EC 3.5.1.47
   H2O + N6-Acetyl-LL-2,6-diaminoheptanedioate <=> LL-2,6-Diaminoheptanedioate + Acetate  (cytosol)
   Genes: 561177.4.peg.1252 or 561177.4.peg.405

2. diaminopimelate decarboxylase (DAPDC), EC 4.1.1.20
   meso-2,6-Diaminoheptanedioate + H+ => CO2 + L-lysine  (cytosol)
   Genes: 561177.4.peg.967

3. lysine decarboxylase (LYSDC), EC 4.1.1.18
   H+ + L-lysine => 1,5-Diaminopentane + CO2  (cytosol)
   Genes: 561177.4.peg.1586 and 561177.4.peg.1587

4. dihydrodipicolinate synthase (DHDPS), EC 4.3.3.7
   L-Aspartate 4-semialdehyde + Pyruvate => 2,3-Dihydrodipicolinate + 2 H2O + H+  (cytosol)
   Genes: 561177.4.peg.965

5. dihydrodipicolinate reductase (NADPH) (DHDPRy), EC 1.3.1.26
   2,3-Dihydrodipicolinate + H+ + NADPH => NADP+ + 2,3,4,5-Tetrahydrodipicolinate  (cytosol)
   Genes: 561177.4.peg.964

6. L-2-Amino-6-oxopimelate conversion to 2,3,4,5-Tetrahydrodipicolinate (spontaneous) (L2A6ODs)
   L-2-Amino-6-oxopimelate => H2O + H+ + 2,3,4,5-Tetrahydrodipicolinate  (cytosol)